ec042 (PaulineGHG/aucomana): stearate biosynthesis II (bacteria and plants)
Organism: an organism or community that the file does not name
5 reactions and 9 genes.

1. putative acyl-CoA synthetase
   stearate + coenzyme A + ATP => stearoyl-CoA + AMP + diphosphate  (cytosol)
   Genes: (EC042_1970) or (EC042_2790)

2. 3-oxo-stearoyl-[acyl-carrier protein] synthase
   a palmitoyl-[acp] + a malonyl-[acp] + H+ => a 3-oxooctadecanoyl-[acp] + CO2 + a soluble [acyl-carrier protein]  (cytosol)
   Genes: (EC042_1165) or (EC042_2564) or (EC042_1161)

3. 3-oxo-stearoyl-[acyl-carrier protein] reductase
   a 3-oxooctadecanoyl-[acp] + NADPH + H+ => a (3R)-3-hydroxyoctadecanoyl-[acp] + NADP+  (cytosol)
   Genes: (EC042_1163) or (EC042_3753)

4. 3-hydroxystearoyl-[acyl-carrier protein] dehydratase
   a (3R)-3-hydroxyoctadecanoyl-[acp] => a (2E)-octadec-2-enoyl-[acp] + H2O  (cytosol)
   Genes: EC042_1039

5. trans-octadec-2-enoyl-[acyl-carrier-protein] reductase
   a (2E)-octadec-2-enoyl-[acp] + NADH + H+ => a stearoyl-[acp] + NAD+  (cytosol)
   Genes: EC042_1414